bin16.mdl (vicru93/Community-scale-metabolic-modelling-in-AD): Lipopolysaccharide biosynthesis
Organism: an organism or community that the file does not name
12 reactions and 4 genes.
The model file names no subsystems; reactions are grouped by the subsystem or pathway that their identifiers have in BiGG, VMH, KEGG or MetaCyc, so a group may be only a fragment of its pathway.

1. (R)-3-Hydroxytetradecanoly-[acyl-carrier-protein]:UDP-N-acetyl-glucosamine 3-O-(3-hydroxytetradecanoyl)transferase (rxn06729_c0), EC 2.3.1.129
   UDP-N-acetylglucosamine + H+ + HMA => UDP-3-O-(beta-hydroxymyristoyl)-N-acetylglucosamine + ACP  (cytosol)
   Genes: bin16_IDBA_re-assembly_contigs.fa_assembly.RAST.CDS.764 and bin16_IDBA_re-assembly_contigs.fa_assembly.RAST.CDS.1551_mRNA and bin16_IDBA_re-assembly_contigs.fa_assembly.RAST.CDS.764_mRNA and bin16_IDBA_re-assembly_contigs.fa_assembly.RAST.CDS.1551

2. UDP-3-O-[(3R)-3-hydroxymyristoyl]-N-acetylglucosamine amidohydrolase (rxn03146_c0), EC 3.5.1.108
   H2O + UDP-3-O-(beta-hydroxymyristoyl)-N-acetylglucosamine => Acetate + UDP-3-O-(beta-hydroxymyristoyl)-D-glucosamine  (cytosol)

3. (3R)-3-hydroxymyristoyl-[acyl-carrier protein]:UDP-3-O-[(3R)-3-hydroxymyristoyl]-alpha-D-glucosamine N-acetyltransferase (rxn06723_c0), EC 2.3.1.191
   UDP-3-O-(beta-hydroxymyristoyl)-D-glucosamine + HMA => UDP-2,3-bis(3-hydroxytetradecanoyl)glucosamine + ACP  (cytosol)

4. UDP-2,3-bis(3-hydroxytetradecanoyl)glucosamine:2,3-bis-(3-hydroxytetradecanoyl)-alpha-D-glucosaminyl-1-phosphate 2,3-bis(3-hydroxytetradecanoyl)-glucosaminyltransferase (rxn03159_c0), EC 2.4.1.182
   UDP-2,3-bis(3-hydroxytetradecanoyl)glucosamine + Lipid X => UDP + Lipid A disaccharide  (cytosol)

5. ATP:2,3,2',3'-tetrakis(3-hydroxytetradecanoyl)-D-glucosaminyl-beta-D-1,6-glucosaminyl-alpha-phosphate 4-O'-phosphotransferase (rxn03181_c0), EC 2.7.1.130
   Lipid A disaccharide + ATP => Lipid IV(A) + ADP + H+  (cytosol)

6. CMP-3-deoxy-D-manno-oct-2-ulosonate:lipid IVA 3-deoxy-D-manno-oct-2-ulosonate transferase (rxn03182_c0), EC 2.4.99.12
   CMP-KDO + Lipid IV(A) => CMP + H+ + KDO-lipid IV(A)  (cytosol)

7. CMP-3-deoxy-D-manno-oct-2-ulosonate:(KDO)-lipid IVA 3-deoxy-D-manno-oct-2-ulosonate transferase (rxn03439_c0), EC 2.4.99.13
   KDO-lipid IV(A) + CMP-KDO => CMP + H+ + kdo2-lipid iva  (cytosol)

8. Endotoxin Synthesis (lauroyl transferase) (rxn06865_c0), EC 2.3.1.241, 2.3.1.-
   kdo2-lipid iva + Dodecanoyl-ACP => Lauroyl-KDO2-lipid IV(A) + ACP  (cytosol)

9. UDP-2,3-bis[(3R)-3-hydroxymyristoyl]-alpha-D-glucosamine 2,3-bis[(3R)-3-hydroxymyristoyl]-beta-D-glucosaminyl 1-phosphate phosphohydrolase (rxn03130_c0), EC 3.6.1.54
   H2O + UDP-2,3-bis(3-hydroxytetradecanoyl)glucosamine => 2 H+ + UMP + Lipid X  (cytosol)

10. phosphoenolpyruvate:D-arabinose-5-phosphate C-(1-carboxyvinyl)transferase (phosphate-hydrolysing, 2-carboxy-2-oxoethyl-forming) (rxn02331_c0), EC 2.5.1.55, 4.1.2.16
   H2O + Phosphoenolpyruvate + D-Arabinose5-phosphate => 3-Deoxy-D-manno-octulosonate8-phosphate + Phosphate  (cytosol)

11. 3-Deoxy-D-manno-octulosonate-8-phosphate 8-phosphohydrolase (rxn02404_c0), EC 3.1.3.45
   H2O + 3-Deoxy-D-manno-octulosonate8-phosphate => KDO + Phosphate  (cytosol)

12. CTP:3-deoxy-D-manno-octulosonate cytidylyltransferase (rxn02405_c0), EC 2.7.7.38
   CTP + KDO => CMP-KDO + PPi + H+  (cytosol)